all_models_refined (auz107/DS_Lab): Pyridoxine Metabolism
Organism: Pseudomonas aeruginosa
14 reactions and 10 genes.

1. Erythrose 4-phosphate dehydrogenase (E4PD), EC 1.2.1.72
   D-Erythrose 4-phosphate + H2O + NAD+ <-> 4-Phospho-D-erythronate + 2 H+ + NADH  (cytosol)
   Genes: epd [PA0551]

2. Erythronate 4-phosphate (4per) dehydrogenase (PERD), EC 1.1.1.290
   4-Phospho-D-erythronate + NAD+ <-> H+ + NADH + 2-Oxo-3-hydroxy-4-phosphobutanoate  (cytosol)
   Genes: pdxB [PA1375]

3. O-Phospho-4-hydroxy-L-threonine:2-oxoglutarate aminotransferase (OHPBAT), EC 2.6.1.52
   L-Glutamate + 2-Oxo-3-hydroxy-4-phosphobutanoate <-> 2-Oxoglutarate + O-Phospho-4-hydroxy-L-threonine  (cytosol)
   Genes: serC [PA3167]

4. 4-Hydroxy-L-threonine synthase (4HTHRS), EC 4.2.3, 4.2.3.1
   H2O + O-Phospho-4-hydroxy-L-threonine -> 4-Hydroxy-L-threonine + Phosphate  (cytosol)
   Genes: thrC [PA3735]

5. Glutamine transaminase (ALATA_G2)
   L-Glutamate + Pyridoxal 5'-phosphate -> 2-Oxoglutarate + Pyridoxamine 5'-phosphate  (cytosol)
   Genes: glyA2 [PA2444] or glyA1 [PA5415]

6. pyridoxamine-phosphate oxidase (PYAM5PO), EC 1.4.3.5
   H2O + O2 + Pyridoxamine 5'-phosphate -> Hydrogen peroxide + Ammonium + Pyridoxal 5'-phosphate  (cytosol)
   Genes: pdxH [PA1049]

7. alanine transaminase (ALATA_L2)
   L-Alanine + Pyridoxal 5'-phosphate -> Pyridoxamine 5'-phosphate + Pyruvate  (cytosol)
   Genes: glyA1 [PA5415] or glyA2 [PA2444] or glyA3 [PA4602]

8. pyridoxine 5'-phosphate oxidase (PDX5PO)
   O2 + Pyridoxine 5'-phosphate <-> H+ + Hydrogen peroxide + Pyridoxal 5'-phosphate  (cytosol)
   Genes: pdxH [PA1049]

9. Pyridoxine 5-phosphate phosphatase (PDXPP), EC 3.1.3.74
   H2O + Pyridoxine 5'-phosphate -> Phosphate + Pyridoxine  (cytosol)
   Genes: phoA [PA3296]

10. pyridoxal kinase (Pyridoxine) (PYDXNK), EC 2.7.1.35
   ATP + Pyridoxine -> ADP + H+ + Pyridoxine 5'-phosphate  (cytosol)
   Genes: pdxY [PA5516]

11. pyridoxine oxidase (PYDXNO), EC 1.1.3.12, 1.4.3.5
   O2 + Pyridoxine <-> Hydrogen peroxide + Pyridoxal  (cytosol)
   Genes: pdxH [PA1049]

12. pyridoxal kinase (Pyridoxal) (PYDXK), EC 2.7.1.35
   ATP + Pyridoxal -> ADP + 2 H+ + Pyridoxal 5'-phosphate  (cytosol)
   Genes: pdxY [PA5516]

13. pyridoxal oxidase (PYDXO), EC 1.4.3.5
   2 H2O + Ammonium + 0.5 O2 + Pyridoxal <-> H+ + 2 Hydrogen peroxide + Pyridoxamine  (cytosol)
   Genes: pdxH [PA1049]

14. pyridoxal kinase (Pyridoxamine) (PYDAMK), EC 2.7.1.35
   ATP + Pyridoxamine -> ADP + H+ + Pyridoxamine 5'-phosphate  (cytosol)
   Genes: pdxY [PA5516]